Lactobacillus gasseri strain AL3 (Tjmoutinho/Lactobacillus): superpathway of chorismate metabolism
Organism: Lactobacillus gasseri
3 reactions and 1 gene.
The model file names no subsystems; reactions are grouped by the subsystem or pathway that their identifiers have in BiGG, VMH, KEGG or MetaCyc, so a group may be only a fragment of its pathway.

1. GTP 7,8-8,9-dihydrolase, EC 3.5.4.16
   H2O + GTP → Formate + H+ + 7,8-Dihydroneopterin 3'-triphosphate  (cytosol)
   Genes: 1596__SBML_DOT3SBML_DOT__peg_._1012

2. 1,4-dihydroxy-2-naphthoate octaprenyltransferase, EC 2.5.1.74
   1-4-Dihydroxy-2-naphthoate + Farnesylfarnesylgeraniol → CO2 + PPi + 2-Demethylmenaquinol 8  (cytosol)

3. S-adenosylmethione:2-demthylmenaquinole methyltransferase (menaquinone 8), EC 2.1.1.163
   S-Adenosyl-L-methionine + 2-Demethylmenaquinol 8 → S-Adenosyl-homocysteine + H+ + Menaquinol 8  (cytosol)